Reactions with no subsystem in Lactiplantibacillus plantarum (part 2 of 2)
Subsystem of Lactobacillus plantarum strain RI-190 (Tjmoutinho/Lactobacillus), a genome-scale metabolic model of Lactiplantibacillus plantarum. It holds 276 reactions and 238 genes.

reaction | equation | compartment | EC | gene rule | PMID
rxn05375_c: 10-methyl-dodecanoyl-ACP:malonyl-[acyl-carrier-protein] C-acyltransferase (decarboxylating) | Malonyl-acyl-carrierprotein- + 10-methyl-dodecanoyl-ACP => CO2 + ACP + 12-methyl-3-oxo-tetra-decanoyl-ACP | cytosol | 2.3.1.0 | (1590_._361_._peg_._1545 or 1590_._361_._peg_._193) and 1590_._361_._peg_._1541 | -
rxn05376_c: 12-methyl-3-oxo-tetra-decanoyl-ACP:NADP+ oxidoreductase | NADPH + H+ + 12-methyl-3-oxo-tetra-decanoyl-ACP => NADP + 12-methyl-3-hydroxy-tetra-decanoyl-ACP | cytosol | 1.1.1.0 | - | -
rxn05377_c: 12-methyl-3-hydroxy-tetra-decanoyl-ACP hydro-lyase | 12-methyl-3-hydroxy-tetra-decanoyl-ACP => H2O + 12-methyl-trans-tetra-dec-2-enoyl-ACP | cytosol | 4.2.1.0 | - | -
rxn05437_c: 12-methyl-trans-tetra-dec-2-enoyl-ACP:NAD+ oxidoreductase (A-specific) | NADH + H+ + 12-methyl-trans-tetra-dec-2-enoyl-ACP => NAD + 12-methyl-tetra-decanoyl-ACP | cytosol | 1.3.1.0 | 1590_._361_._peg_._1535 | -
rxn05379_c: 12-methyl-tetra-decanoyl-ACP:malonyl-[acyl-carrier-protein] C-acyltransferase (decarboxylating) | Malonyl-acyl-carrierprotein- + 12-methyl-tetra-decanoyl-ACP => CO2 + ACP + 14-methyl-3-oxo-hexa-decanoyl-ACP | cytosol | 2.3.1.0 | (1590_._361_._peg_._1545 or 1590_._361_._peg_._193) and 1590_._361_._peg_._1541 | -
rxn05380_c: 14-methyl-3-oxo-hexa-decanoyl-ACP:NADP+ oxidoreductase | NADPH + H+ + 14-methyl-3-oxo-hexa-decanoyl-ACP => NADP + 14-methyl-3-hydroxy-hexa-decanoyl-ACP | cytosol | 1.1.1.0 | - | -
rxn05381_c: 14-methyl-3-hydroxy-hexa-decanoyl-ACP hydro-lyase | 14-methyl-3-hydroxy-hexa-decanoyl-ACP => H2O + 14-methyl-trans-hexa-dec-2-enoyl-ACP | cytosol | 4.2.1.0 | - | -
rxn05438_c: 14-methyl-trans-hexa-dec-2-enoyl-ACP:NAD+ oxidoreductase (A-specific) | NADH + H+ + 14-methyl-trans-hexa-dec-2-enoyl-ACP => NAD + 14-methyl-hexa-decanoyl-ACP | cytosol | 1.3.1.0 | 1590_._361_._peg_._1535 | -
rxn13783_c: DNA replication | => DNA replication | cytosol | - | 1590_._361_._peg_._146 and 1590_._361_._peg_._152 and 1590_._361_._peg_._2005 and 1590_._361_._peg_._2021 and 1590_._361_._peg_._2176 and 1590_._361_._peg_._2624 and 1590_._361_._peg_._2625 and 1590_._361_._peg_._2628 and 1590_._361_._peg_._2629 and 1590_._361_._peg_._273 and 1590_._361_._peg_._365 and 1590_._361_._peg_._366 and 1590_._361_._peg_._373 and 1590_._361_._peg_._398 and 1590_._361_._peg_._408 and 1590_._361_._peg_._409 and 1590_._361_._peg_._417 and 1590_._361_._peg_._665 and 1590_._361_._peg_._913 | -
rxn03046_c: ATP:guanidinoethyyl-methyl-phosphate phosphotransferase | ATP + Guanidinoethyl methyl phosphate <=> ADP + H+ + N'-Phosphoguanidinoethyl methyl phosphate | cytosol | 2.7.3.7 | 1590_._361_._peg_._2635 | -
rxn00771_c: ATP:D-ribose-5-phosphate 1-phosphotransferase | ATP + H+ + ribose-5-phosphate <=> ADP + Ribose 1,5-bisphosphate | cytosol | 2.7.1.18 | 1590_._361_._peg_._1852 | -
rxn10304_c: isopentadecanoyl-lipoteichoic acid synthesis (n=24), linked, glucose substituted | 24 UDP-glucose + Isopentadecanoyllipoteichoic acid (n=24), linked, unsubstituted <=> 24 UDP + Isopentadecanoyllipoteichoic acid (n=24), linked, glucose substituted | cytosol | 2.4.1.52 | 1590_._361_._peg_._1284 or 1590_._361_._peg_._1291 or 1590_._361_._peg_._1292 or 1590_._361_._peg_._1293 or 1590_._361_._peg_._1294 or 1590_._361_._peg_._1295 | -
rxn10225_c: isohexadecanoyl-phosphatidate cytidylyltransferase | CTP + 1,2-diisohexadecanoyl-sn-glycerol 3-phosphate <=> PPi + H+ + CDP-1,2-diisohexadecanoylglycerol | cytosol | 2.7.7.41 | 1590_._361_._peg_._539 | -
rxn03463_c: rxn03463 | CMP-N-acetylneuraminate + GT1a <=> CMP + H+ + GQ1 | cytosol | 2.4.99.8 | 1590_._361_._peg_._2033 | -
rxn00816_c: Lactose galactohydrolase | H2O + LACT <=> D-Glucose + Galactose | cytosol | 3.2.1.108, 3.2.1.23 | 1590_._361_._peg_._2535 or 1590_._361_._peg_._2534 | -
rxn08934_c: Maltodextrin glucosidase (maltopentaose) | H2O + Maltopentaose <=> D-Glucose + Maltotetraose | cytosol | - | 1590_._361_._peg_._1354 or 1590_._361_._peg_._730 or 1590_._361_._peg_._746 | -
rxn08935_c: Maltodextrin glucosidase (maltohexaose) | H2O + Maltohexaose <=> D-Glucose + Maltopentaose | cytosol | - | 1590_._361_._peg_._1354 or 1590_._361_._peg_._730 or 1590_._361_._peg_._746 | -
rxn08933_c: Maltodextrin glucosidase (maltotetraose) | H2O + Maltotetraose <=> D-Glucose + Amylotriose | cytosol | - | 1590_._361_._peg_._1354 or 1590_._361_._peg_._730 or 1590_._361_._peg_._746 | -
rxn00223_c: D-glucose aldose-ketose-isomerase | D-Glucose <=> D-Fructose | cytosol | 5.3.1.5 | 1590_._361_._peg_._1940 | -
rxn00547_c: ATP:D-fructose 6-phosphotransferase | ATP + D-Fructose <=> ADP + H+ + D-fructose-6-phosphate | cytosol | 2.7.1.1, 2.7.1.4 | 1590_._361_._peg_._2861 or 1590_._361_._peg_._735 | -
rxn00557_c: ITP:D-fructose-6-phosphate 1-phosphotransferase | ITP + D-fructose-6-phosphate <=> H+ + IDP + D-fructose-1,6-bisphosphate | cytosol | 2.7.1.11 | 1590_._361_._peg_._1255 or 1590_._361_._peg_._1311 | -
rxn00556_c: UTP:D-fructose-6-phosphate 1-phosphotransferase | UTP + D-fructose-6-phosphate <=> UDP + H+ + D-fructose-1,6-bisphosphate | cytosol | 2.7.1.11 | 1590_._361_._peg_._1255 or 1590_._361_._peg_._1311 | -
rxn04043_c: ADP:D-fructose-6-phosphate 1-phosphotransferase | ADP + D-fructose-6-phosphate <=> AMP + 2 H+ + D-fructose-1,6-bisphosphate | cytosol | 2.7.1.146 | 1590_._361_._peg_._2438 or 1590_._361_._peg_._312 | -
rxn00554_c: CTP:D-fructose-6-phosphate 1-phosphotransferase | CTP + D-fructose-6-phosphate <=> H+ + CDP + D-fructose-1,6-bisphosphate | cytosol | 2.7.1.11 | 1590_._361_._peg_._1255 or 1590_._361_._peg_._1311 | -
rxn00546_c: D-Mannitol-1-phosphate:NAD+ 5-oxidoreductase | NAD + D-mannitol-1-phosphate <=> NADH + H+ + D-fructose-6-phosphate | cytosol | 1.1.1.17 | 1590_._361_._peg_._1390 or 1590_._361_._peg_._1390 | -
rxn00559_c: D-mannose-6-phosphate aldose-ketose-isomerase | D-mannose-6-phosphate <=> D-fructose-6-phosphate | cytosol | 5.3.1.8 | 1590_._361_._peg_._1855 | -
rxn00558_c: D-glucose-6-phosphate aldose-ketose-isomerase | D-glucose-6-phosphate <=> D-fructose-6-phosphate | cytosol | 5.3.1.9 | 1590_._361_._peg_._1940 | -
rxn08936_c: Maltodextrin glucosidase (maltoheptaose) | H2O + Maltoheptaose <=> D-Glucose + Maltohexaose | cytosol | - | 1590_._361_._peg_._1354 or 1590_._361_._peg_._730 or 1590_._361_._peg_._746 | -
rxn05814_c: ATP:nucleoside-phosphate phosphotransferase | ATP + Nucleoside phosphate <=> ADP + NDP | cytosol | 2.7.4.4 | 1590_._361_._peg_._2024 | -
rxn10317_c: myristoyl-lipoteichoic acid synthesis (n=24), unlinked, D-alanine substituted | 24 ATP + 24 D-Alanine + Myristoyllipoteichoic acid (n=24), linked, unsubstituted => 24 PPi + 24 AMP + 50 H+ + Myristoyllipoteichoic acid (n=24), linked, D-alanine substituted | cytosol | - | 1590_._361_._peg_._509 | -
rxn00953_c: L-Serine hydro-lyase (adding homocysteine) | L-Serine + Homocysteine <=> H2O + Cystathionine | cytosol | 4.2.1.22 | 1590_._361_._peg_._1409 or 1590_._361_._peg_._1409 | -
rxn08308_c: CDP-diacylglycerol synthetase (n-C14:1) | CTP + 1,2-ditetradec-7-enoyl-sn-glycerol 3-phosphate <=> PPi + H+ + CDP-1,2-ditetradec-7-enoylglycerol | cytosol | 2.7.7.41 | 1590_._361_._peg_._539 | -
rxn08971_c: NADH dehydrogenase (menaquinone-8 & 0 protons) | NADH + H+ + Menaquinone 8 => NAD + Menaquinol 8 | cytosol | 1.6.5.3 | 1590_._361_._peg_._1458 | -
rxn08976_c: quinone reductase | NADH + H+ + 2-Demethylmenaquinone 8 => NAD + 2-Demethylmenaquinol 8 | cytosol | 1.6.5.2, 1.6.5.3 | 1590_._361_._peg_._1458 | -
rxn03185_c: rxn03185 | CMP-N-acetylneuraminate + GD1a <=> CMP + H+ + GT1b | cytosol | 2.4.99.8 | 1590_._361_._peg_._2033 | -
rxn02687_c: rxn02687 | NAD + (R)-Mandelate <=> NADH + H+ + Benzoylformate | cytosol | 1.1.1.379, 1.2.1.- | 1590_._361_._peg_._1684 | -
rxn02703_c: ATP:sedoheptulose 1-phosphotransferase | ATP + Volemulose <=> ADP + Sedoheptulose 1-phosphate | cytosol | 2.7.1.3 | 1590_._361_._peg_._1026 | -
rxn08521_c: reduced-riboflavin:NAD+ oxidoreductase | NADH + 2 H+ + Riboflavin <=> NAD + Reduced riboflavin | cytosol | 1.5.1.30, 1.5.1.41 | 1590_._361_._peg_._2036 | -
rxn02113_c: 2-Acetolactate carboxy-lyase | H+ + ALCTT => CO2 + ACTN | cytosol | 4.1.1.5 | 1590_._361_._peg_._519 | -
rxn10060_c: NAD kinase (dTTP) | NAD + TTP <=> NADP + H+ + dTDP | cytosol | 2.7.1.23 | 1590_._361_._peg_._2295 | -
rxn12638_c: methionyl aminopeptidase | H2O + gly-pro-L => Glycine + L-Proline | cytosol | - | 1590_._361_._peg_._1410 or 1590_._361_._peg_._2040 | -
rxn10222_c: isotetradecanoyl-phosphatidate cytidylyltransferase | CTP + 1,2-diisotetradecanoyl-sn-glycerol 3-phosphate <=> PPi + H+ + CDP-1,2-diisotetradecanoylglycerol | cytosol | 2.7.7.41 | 1590_._361_._peg_._539 | -
rxn08792_c: lactate oxidation | L-Lactate + Ubiquinone-8 => Pyruvate + Ubiquinol-8 | cytosol | 1.1.2.3 | 1590_._361_._peg_._1184 or 1590_._361_._peg_._1496 or 1590_._361_._peg_._22 or 1590_._361_._peg_._2233 or 1590_._361_._peg_._2356 | -
rxn02185_c: 2-Acetolactate pyruvate-lyase (carboxylating) | TPP + ALCTT <=> Pyruvate + 2-Hydroxyethyl-ThPP | cytosol | 2.2.1.6 | 1590_._361_._peg_._1259 | -
rxn03848_c: Biuret amidohydrolase | H2O + H+ + Biuret <=> CO2 + NH3 + Urea | cytosol | 3.5.1.84 | 1590_._361_._peg_._1764 or 1590_._361_._peg_._2116 | -
rxn00798_c: D-ribose aldose-ketose-isomerase | D-Ribose <=> D-Ribulose | cytosol | 5.3.1.20 | 1590_._361_._peg_._1559 | -
rxn10322_c: isopentadecanoyl-lipoteichoic acid synthesis (n=24), unlinked, D-alanine substituted | 24 ATP + 24 D-Alanine + Isopentadecanoyllipoteichoic acid (n=24), linked, unsubstituted => 24 PPi + 24 AMP + 48 H+ + Isopentadecanoyllipoteichoic acid (n=24), linked, D-alanine substituted | cytosol | - | 1590_._361_._peg_._509 | -
rxn05450_c: 14-methyl-trans-pentadec-2-enoyl-ACP:NAD+ oxidoreductase (A-specific) | NADH + H+ + 14-methyl-trans-pentadec-2-enoyl-ACP => NAD + 14-methyl-pentadecanoyl-ACP | cytosol | 1.3.1.0 | 1590_._361_._peg_._1535 | -
rxn03406_c: Undecaprenyl-diphospho-N-acetylmuramoyl-(N-acetylglucosamine)- | ATP + NH3 + Undecaprenyl-diphospho-N-acetylmuramoyl-(N-acetylglucosamine)-L-alanyl-D-glutamyl-L-lysyl-D-alanyl-D-alanine => ADP + Phosphate + H+ + Undecaprenyl-diphospho-N-acetylmuramoyl-(N-acetylglucosamine)-L-alanyl-D-glutaminyl-L-lysyl-D-alanyl-D-alanine | cytosol | 6.3.1.2 | 1590_._361_._peg_._2052 | -
rxn05448_c: 10-methyl-trans-undec-2-enoyl-ACP:NAD+ oxidoreductase (A-specific) | NADH + H+ + 10-methyl-trans-undec-2-enoyl-ACP => NAD + 10-methyl-undecanoyl-ACP | cytosol | 1.3.1.0 | 1590_._361_._peg_._1535 | -
rxn05425_c: 10-methyl-undecanoyl-ACP:malonyl-[acyl-carrier-protein] C-acyltransferase (decarboxylating) | Malonyl-acyl-carrierprotein- + 10-methyl-undecanoyl-ACP => CO2 + ACP + 12-methyl-3-oxo-tridecanoyl-ACP | cytosol | 2.3.1.0 | (1590_._361_._peg_._1545 or 1590_._361_._peg_._193) and 1590_._361_._peg_._1541 | -
rxn05446_c: 6-methyl-trans-hept-2-enoyl-ACP:NAD+ oxidoreductase (A-specific) | NADH + H+ + 6-methyl-trans-hept-2-enoyl-ACP => NAD + 6-methyl-heptanoyl-ACP | cytosol | 1.3.1.0 | 1590_._361_._peg_._1535 | -
rxn05417_c: 6-methyl-heptanoyl-ACP:malonyl-[acyl-carrier-protein] C-acyltransferase (decarboxylating) | Malonyl-acyl-carrierprotein- + 6-methyl-heptanoyl-ACP => CO2 + ACP + 8-methyl-3-oxo-nonanoyl-ACP | cytosol | 2.3.1.0 | (1590_._361_._peg_._1545 or 1590_._361_._peg_._193) and 1590_._361_._peg_._1541 | -
rxn09562_c: guanylate kinase (GMP:dATP) | H+ + dATP + GMP <=> GDP + dADP | cytosol | - | 1590_._361_._peg_._2024 | -
rxn03282_c: rxn03282 | NAD + 5beta-Cholestane-3alpha,7alpha,26-triol <=> NADH + H+ + 3alpha,7alpha-Dihydroxy-5beta-cholestan-26-al | cytosol | 1.1.1.1 | 1590_._361_._peg_._1472 or 1590_._361_._peg_._1551 or 1590_._361_._peg_._1814 or 1590_._361_._peg_._2603 | -
rxn01259_c: Isomaltose 6-alpha-D-glucanohydrolase | H2O + Brachiose => 2 D-Glucose | cytosol | 3.2.1.10 | 1590_._361_._peg_._1354 or 1590_._361_._peg_._730 or 1590_._361_._peg_._746 | -
rxn13784_c: RNA transcription | => RNA transcription | cytosol | - | 1590_._361_._peg_._1216 and 1590_._361_._peg_._1248 and 1590_._361_._peg_._1249 and 1590_._361_._peg_._2006 and 1590_._361_._peg_._227 and 1590_._361_._peg_._228 and 1590_._361_._peg_._2622 and 1590_._361_._peg_._475 and 1590_._361_._peg_._532 | -
rxn11684_c: farnesyl-diphosphate:farnesyl-diphosphate farnesyltransferase (4,4'-diapophytoene forming) | 2 PPi + 2 H+ + Dehydrosqualene => 2 Farnesyldiphosphate | cytosol | 2.5.1.96 | 1590_._361_._peg_._1989 | -
rxn02584_c: N-Methylhexanamide amidohydrolase | H2O + N-Methylhexanamide <=> Methanamine + Hexanoate | cytosol | 3.5.1.39 | 1590_._361_._peg_._2309 | -
rxn08306_c: CDP-diacylglycerol synthetase (n-C12:0) | CTP + 1,2-didodecanoyl-sn-glycerol 3-phosphate <=> PPi + H+ + CDP-1,2-didodecanoylglycerol | cytosol | 2.7.7.41 | 1590_._361_._peg_._539 | -
rxn02379_c: alpha-D-Hexose 1-phosphate 1,6-phosphomutase | alpha-D-Hexose 1-phosphate <=> alpha-D-Hexose 6-phosphate | cytosol | 5.4.2.2 | 1590_._361_._peg_._2273 or 1590_._361_._peg_._256 | -
rxn10321_c: isotetradecanoyl-lipoteichoic acid synthesis (n=24), unlinked, D-alanine substituted | 24 ATP + 24 D-Alanine + Isotetradecanoyllipoteichoic acid (n=24), linked, unsubstituted => 24 PPi + 24 AMP + 48 H+ + Isotetradecanoyllipoteichoic acid (n=24), linked, D-alanine substituted | cytosol | - | 1590_._361_._peg_._509 | -
rxn12643_c: aminopeptidase | H2O + Ala-Leu => L-Alanine + L-Leucine | cytosol | 3.4.13.18 | 1590_._361_._peg_._1410 or 1590_._361_._peg_._2040 | -
rxn05872_c: Secondary_alcohol:NAD+ oxidoreductase | NAD + Secondary alcohol <=> NADH + H+ + Ketone | cytosol | 1.1.1.1 | 1590_._361_._peg_._1472 or 1590_._361_._peg_._1551 or 1590_._361_._peg_._1814 or 1590_._361_._peg_._2603 | -
rxn10299_c: myristoyl-lipoteichoic acid synthesis (n=24), linked, glucose substituted | 24 UDP-glucose + Myristoyllipoteichoic acid (n=24), linked, unsubstituted <=> 24 UDP + Myristoyllipoteichoic acid (n=24), linked, glucose substituted | cytosol | 2.4.1.52 | 1590_._361_._peg_._1284 or 1590_._361_._peg_._1291 or 1590_._361_._peg_._1292 or 1590_._361_._peg_._1293 or 1590_._361_._peg_._1294 or 1590_._361_._peg_._1295 | -
rxn13782_c: Protein biosynthesis | => Protein biosynthesis | cytosol | - | (1590_._361_._peg_._1121 or 1590_._361_._peg_._987) and (1590_._361_._peg_._1254 or 1590_._361_._peg_._1742) and (1590_._361_._peg_._169 or 1590_._361_._peg_._2063) and 1590_._361_._peg_._1202 and 1590_._361_._peg_._1203 and 1590_._361_._peg_._1215 and 1590_._361_._peg_._1217 and 1590_._361_._peg_._1218 and 1590_._361_._peg_._1222 and 1590_._361_._peg_._1223 and 1590_._361_._peg_._1224 and 1590_._361_._peg_._1225 and 1590_._361_._peg_._1226 and 1590_._361_._peg_._1227 and 1590_._361_._peg_._1228 and 1590_._361_._peg_._1229 and 1590_._361_._peg_._1230 and 1590_._361_._peg_._1231 and 1590_._361_._peg_._1232 and 1590_._361_._peg_._1233 and 1590_._361_._peg_._1234 and 1590_._361_._peg_._1235 and 1590_._361_._peg_._1236 and 1590_._361_._peg_._1237 and 1590_._361_._peg_._1238 and 1590_._361_._peg_._1239 and 1590_._361_._peg_._1240 and 1590_._361_._peg_._1241 and 1590_._361_._peg_._1245 and 1590_._361_._peg_._1246 and 1590_._361_._peg_._1299 and 1590_._361_._peg_._163 and 1590_._361_._peg_._164 and 1590_._361_._peg_._175 and 1590_._361_._peg_._1750 and 1590_._361_._peg_._176 and 1590_._361_._peg_._1997 and 1590_._361_._peg_._2001 and 1590_._361_._peg_._2012 and 1590_._361_._peg_._2020 and 1590_._361_._peg_._2041 and 1590_._361_._peg_._2043 and 1590_._361_._peg_._2069 and 1590_._361_._peg_._2093 and 1590_._361_._peg_._2171 and 1590_._361_._peg_._2172 and 1590_._361_._peg_._2173 and 1590_._361_._peg_._2327 and 1590_._361_._peg_._2335 and 1590_._361_._peg_._2623 and 1590_._361_._peg_._2684 and 1590_._361_._peg_._270 and 1590_._361_._peg_._272 and 1590_._361_._peg_._274 and 1590_._361_._peg_._288 and 1590_._361_._peg_._29 and 1590_._361_._peg_._34 and 1590_._361_._peg_._477 and 1590_._361_._peg_._478 and 1590_._361_._peg_._485 and 1590_._361_._peg_._492 and 1590_._361_._peg_._493 and 1590_._361_._peg_._544 and 1590_._361_._peg_._663 and 1590_._361_._peg_._664 and 1590_._361_._peg_._703 and 1590_._361_._peg_._720 and 1590_._361_._peg_._838 and 1590_._361_._peg_._914 and 1590_._361_._peg_._916 and 1590_._361_._peg_._917 and 1590_._361_._peg_._951 and 1590_._361_._peg_._952 | -
rxn08310_c: CDP-diacylglycerol synthetase (n-C16:1) | CTP + 1,2-dihexadec-9-enoyl-sn-glycerol 3-phosphate <=> PPi + H+ + CDP-1,2-dihexadec-9-enoylglycerol | cytosol | 2.7.7.41 | 1590_._361_._peg_._539 | -
rxn10224_c: anteisopentadecanoyl-phosphatidate cytidylyltransferase | CTP + 1,2-dianteisopentadecanoyl-sn-glycerol 3-phosphate <=> PPi + H+ + CDP-1,2-dianteisopentadecanoylglycerol | cytosol | 2.7.7.41 | 1590_._361_._peg_._539 | -
rxn10316_c: palmitoyl-lipoteichoic acid synthesis (n=24), unlinked, D-alanine substituted | 24 ATP + 24 D-Alanine + Palmitoyllipoteichoic acid (n=24), linked, unsubstituted => 24 PPi + 24 AMP + 48 H+ + Palmitoyllipoteichoic acid (n=24), linked, D-alanine substituted | cytosol | - | 1590_._361_._peg_._509 | -
rxn10324_c: isohexadecanoyl-lipoteichoic acid synthesis (n=24), unlinked, D-alanine substituted | 24 ATP + 24 D-Alanine + Isohexadecanoyllipoteichoic acid (n=24), linked, unsubstituted => 24 PPi + 24 AMP + 48 H+ + Isohexadecanoyllipoteichoic acid (n=24), linked, D-alanine substituted | cytosol | - | 1590_._361_._peg_._509 | -
rxn09989_c: Maltodextrin glucosidase (dextrin) | 5 H2O + Dextrin => 6 D-Glucose | cytosol | - | 1590_._361_._peg_._1354 or 1590_._361_._peg_._730 or 1590_._361_._peg_._746 | -
rxn10305_c: anteisopentadecanoyl-lipoteichoic acid synthesis (n=24), linked, glucose substituted | 24 UDP-glucose + Anteisopentadecanoyllipoteichoic acid (n=24), linked, unsubstituted <=> 24 UDP + Anteisopentadecanoyllipoteichoic acid (n=24), linked, glucose substituted | cytosol | 2.4.1.52 | 1590_._361_._peg_._1284 or 1590_._361_._peg_._1291 or 1590_._361_._peg_._1292 or 1590_._361_._peg_._1293 or 1590_._361_._peg_._1294 or 1590_._361_._peg_._1295 | -
rxn02737_c: UDPglucosamine 4-epimerase | UDP-glucosamine <=> UDP-galactosamine | cytosol | 5.1.3.16 | 1590_._361_._peg_._142 or 1590_._361_._peg_._2537 or 1590_._361_._peg_._645 | -
rxn08025_c: Arbutin 6-phosphate glucohydrolase | H2O + Arbutin-6P <=> D-glucose-6-phosphate + Quinol | cytosol | 3.2.1.86 | 1590_._361_._peg_._1030 or 1590_._361_._peg_._2491 or 1590_._361_._peg_._2492 or 1590_._361_._peg_._2495 or 1590_._361_._peg_._2695 or 1590_._361_._peg_._3025 or 1590_._361_._peg_._3026 or 1590_._361_._peg_._714 | -
rxn04020_c: trehalose 6-phosphate:phosphate b-D-glucosyltransferase | Phosphate + Trehalose 6-phosphate <=> D-glucose-6-phosphate + beta-D-Glucose 1-phosphate | cytosol | 2.4.1.216 | 1590_._361_._peg_._255 | -
rxn09992_c: 6-phospho-beta-glucosidase | H2O + Salicin-6P => D-glucose-6-phosphate + Saligenin | cytosol | - | 1590_._361_._peg_._1030 or 1590_._361_._peg_._2491 or 1590_._361_._peg_._2492 or 1590_._361_._peg_._2495 or 1590_._361_._peg_._2695 or 1590_._361_._peg_._3025 or 1590_._361_._peg_._3026 or 1590_._361_._peg_._714 | -
rxn00265_c: citrate oxaloacetate-lyase (forming acetate from the pro-S carboxymethyl group of citrate) | Citrate <=> Acetate + Oxaloacetate | cytosol | 4.1.3.6 | 1590_._361_._peg_._1178 or 1590_._361_._peg_._1177 or 1590_._361_._peg_._1179 | -
rxn01754_c: ATP:erythritol 4-phosphotransferase | ATP + Phycite <=> ADP + D-Erythritol 4-phosphate | cytosol | 2.7.1.27 | 1590_._361_._peg_._1514 or 1590_._361_._peg_._1838 | -
rxn05460_c: 3-Oxooctodecanoyl-ACP:malonyl-[acyl-carrier-protein] C-acyltransferase (decarboxylating) | hexadecanoyl-acp + Malonyl-acyl-carrierprotein- => CO2 + ACP + 3-Oxooctodecanoyl-ACP | cytosol | 2.3.1.0 | (1590_._361_._peg_._1545 or 1590_._361_._peg_._193) and 1590_._361_._peg_._1541 | -
rxn04132_c: rxn04132 | H2O + 5-Hydroxyisourate => CO2 + H+ + (R)-Allantoin | cytosol | - | - | -
rxn08793_c: L-Lactate dehydrogenase (menaquinone) | L-Lactate + Menaquinone 8 => Pyruvate + Menaquinol 8 | cytosol | 1.1.2.3 | 1590_._361_._peg_._1184 or 1590_._361_._peg_._1496 or 1590_._361_._peg_._22 or 1590_._361_._peg_._2233 or 1590_._361_._peg_._2356 | -
rxn10323_c: anteisopentadecanoyl-lipoteichoic acid synthesis (n=24), unlinked, D-alanine substituted | 24 ATP + 24 D-Alanine + Anteisopentadecanoyllipoteichoic acid (n=24), linked, unsubstituted => 24 PPi + 24 AMP + 47 H+ + Anteisopentadecanoyllipoteichoic acid (n=24), linked, D-alanine substituted | cytosol | - | 1590_._361_._peg_._509 | -
rxn03378_c: Se-Adenosylselenohomocysteine hydrolase | H2O + Se-Adenosylselenohomocysteine <=> Adenosine + Selenohomocysteine | cytosol | 3.3.1.1 | 1590_._361_._peg_._1556 | -
rxn03380_c: L-Serine hydro-lyase (adding homocysteine) | L-Serine + Selenohomocysteine <=> H2O + Selenocystathionine | cytosol | 4.2.1.22 | 1590_._361_._peg_._1409 | -
rxn06197_c: ATP:protein-L-histidine N(pi)-phosphotransferase | ATP + Protein histidine <=> ADP + H+ + Protein N-pros-phosphohistidine | cytosol | 2.7.13.1 | 1590_._361_._peg_._1371 or 1590_._361_._peg_._1455 or 1590_._361_._peg_._320 | -
rxn10303_c: isotetradecanoyl-lipoteichoic acid synthesis (n=24), linked, glucose substituted | 24 UDP-glucose + Isotetradecanoyllipoteichoic acid (n=24), linked, unsubstituted <=> 24 UDP + Isotetradecanoyllipoteichoic acid (n=24), linked, glucose substituted | cytosol | 2.4.1.52 | 1590_._361_._peg_._1284 or 1590_._361_._peg_._1291 or 1590_._361_._peg_._1292 or 1590_._361_._peg_._1293 or 1590_._361_._peg_._1294 or 1590_._361_._peg_._1295 | -
rxn08312_c: CDP-diacylglycerol synthetase (n-C18:1) | CTP + 1,2-dioctadec-11-enoyl-sn-glycerol 3-phosphate <=> PPi + H+ + CDP-1,2-dioctadec-11-enoylglycerol | cytosol | 2.7.7.41 | 1590_._361_._peg_._539 | -
rxn06750_c: rxn06750 | CMP-N-acetylneuraminate + GM2 <=> CMP + H+ + GD2 | cytosol | 2.4.99.8 | 1590_._361_._peg_._2033 | -
rxn08309_c: CDP-diacylglycerol synthetase (n-C16:0) | CTP + 1,2-dihexadecanoyl-sn-glycerol 3-phosphate <=> PPi + H+ + CDP-1,2-dihexadecanoylglycerol | cytosol | 2.7.7.41 | 1590_._361_._peg_._539 | -
rxn03892_c: PPTT | Isopentenyldiphosphate + pendp => PPi + H+ + all-trans-Hexaprenyl diphosphate | cytosol | 2.5.1.-, 2.5.1.33 | (1590_._361_._peg_._1214 or 1590_._361_._peg_._2183) or 1590_._361_._peg_._1213 | -
rxn03891_c: trans-hexaprenyltranstransferase | Isopentenyldiphosphate + all-trans-Hexaprenyl diphosphate => PPi + H+ + all-trans-Heptaprenyl diphosphate | cytosol | 2.5.1.-, 2.5.1.30 | (1590_._361_._peg_._1214 or 1590_._361_._peg_._2183) and 1590_._361_._peg_._1213 | -
rxn12008_c: rxn12008 | Isopentenyldiphosphate + all-trans-Heptaprenyl diphosphate => PPi + H+ + Farnesylfarnesylgeraniol | cytosol | 2.5.1.- | - | -
rxn05445_c: 4-methyl-trans-pent-2-enoyl-ACP:NAD+ oxidoreductase (A-specific) | NADH + H+ + 4-methyl-trans-pent-2-enoyl-ACP => NAD + 4-methyl-pentanoyl-ACP | cytosol | 1.3.1.0 | 1590_._361_._peg_._1535 | -
rxn05413_c: 4-methyl-pentanoyl-ACP:malonyl-[acyl-carrier-protein] C-acyltransferase (decarboxylating) | Malonyl-acyl-carrierprotein- + 4-methyl-pentanoyl-ACP => CO2 + ACP + 6-methyl-3-oxo-heptanoyl-ACP | cytosol | 2.3.1.0 | (1590_._361_._peg_._1545 or 1590_._361_._peg_._193) and 1590_._361_._peg_._1541 | -
rxn05449_c: 12-methyl-trans-tridec-2-enoyl-ACP:NAD+ oxidoreductase (A-specific) | NADH + H+ + 12-methyl-trans-tridec-2-enoyl-ACP => NAD + 12-methyl-tridecanoyl-ACP | cytosol | 1.3.1.0 | 1590_._361_._peg_._1535 | -
rxn05429_c: 12-methyl-tridecanoyl-ACP:malonyl-[acyl-carrier-protein] C-acyltransferase (decarboxylating) | Malonyl-acyl-carrierprotein- + 12-methyl-tridecanoyl-ACP => CO2 + ACP + 14-methyl-3-oxo-pentadecanoyl-ACP | cytosol | 2.3.1.0 | (1590_._361_._peg_._1545 or 1590_._361_._peg_._193) and 1590_._361_._peg_._1541 | -
rxn06870_c: [Protein]-L-serine epimerase | Protein serine <=> [Protein]-D-serine | cytosol | 5.1.1.16 | 1590_._361_._peg_._296 | -
rxn00773_c: ADP:D-ribose-5-phosphate adenylyltransferase | ADP + ribose-5-phosphate <=> Phosphate + ADPribose | cytosol | 2.7.7.35 | 1590_._361_._peg_._2231 | -
rxn06728_c: CMP-N-acetylneuraminate:alpha-N-acetylneuraminyl-2,3-beta-D-galactoside alpha-2,8-N-acetylneuraminyltransferase | CMP-N-acetylneuraminate + alpha-N-Acetylneuraminyl-2,3-beta-D-galactosyl-R <=> CMP + H+ + alpha-N-Acetylneuraminyl-2,8-alpha-N-acetylneuraminyl-2,3-beta-D- galactosyl-R | cytosol | 2.4.99.8 | 1590_._361_._peg_._2033 | -
rxn10306_c: isohexadecanoyl-lipoteichoic acid synthesis (n=24), linked, glucose substituted | 24 UDP-glucose + Isohexadecanoyllipoteichoic acid (n=24), linked, unsubstituted <=> 24 UDP + Isohexadecanoyllipoteichoic acid (n=24), linked, glucose substituted | cytosol | 2.4.1.52 | 1590_._361_._peg_._1284 or 1590_._361_._peg_._1291 or 1590_._361_._peg_._1292 or 1590_._361_._peg_._1293 or 1590_._361_._peg_._1294 or 1590_._361_._peg_._1295 | -
rxn02391_c: Lysolecithin 2,3-acylmutase | 3-Lysolecithin <=> 2-Lysolecithin | cytosol | 5.4.1.1 | 1590_._361_._peg_._40 | -
rxn06322_c: ADP:alpha-D-aldose-1-phosphate adenylyltransferase | ADP + beta-L-Aldose 1-phosphate <=> Phosphate + H+ + ADP-aldose | cytosol | 2.7.7.36 | 1590_._361_._peg_._1345 | -
rxn10223_c: isopentadecanoyl-phosphatidate cytidylyltransferase | CTP + 1,2-diisopentadecanoyl-sn-glycerol 3-phosphate <=> PPi + H+ + CDP-1,2-diisopentadecanoylglycerol | cytosol | 2.7.7.41 | 1590_._361_._peg_._539 | -
rxn01241_c: Dihydrolipoamide:NAD+ oxidoreductase | NAD + Dihydrolipoamide <=> NADH + H+ + Lipoamide | cytosol | 1.8.1.4 | 1590_._361_._peg_._2120 | -
rxn00608_c: 6-phospho-beta-D-glucosyl-(1->4)-D-glucose 6-phosphoglucohydrolase | H2O + cellobiose 6-phoshate => D-Glucose + D-glucose-6-phosphate | cytosol | 3.2.1.86 | (1590_._361_._peg_._1030 or 1590_._361_._peg_._2491 or 1590_._361_._peg_._2492 or 1590_._361_._peg_._2495 or 1590_._361_._peg_._2695 or 1590_._361_._peg_._3025 or 1590_._361_._peg_._3026 or 1590_._361_._peg_._714) or (1590_._361_._peg_._1030 or 1590_._361_._peg_._2491 or 1590_._361_._peg_._2492 or 1590_._361_._peg_._2495 or 1590_._361_._peg_._2695 or 1590_._361_._peg_._3025 or 1590_._361_._peg_._3026 or 1590_._361_._peg_._714) | -
rxn05447_c: 8-methyl-trans-non-2-enoyl-ACP:NAD+ oxidoreductase (A-specific) | NADH + H+ + 8-methyl-trans-non-2-enoyl-ACP => NAD + 8-methyl-nonanoyl-ACP | cytosol | 1.3.1.0 | 1590_._361_._peg_._1535 | -
rxn05421_c: 8-methyl-nonanoyl-ACP:malonyl-[acyl-carrier-protein] C-acyltransferase (decarboxylating) | Malonyl-acyl-carrierprotein- + 8-methyl-nonanoyl-ACP => CO2 + ACP + 10-methyl-3-oxo-undecanoyl-ACP | cytosol | 2.3.1.0 | (1590_._361_._peg_._1545 or 1590_._361_._peg_._193) and 1590_._361_._peg_._1541 | -
rxn03409_c: Undecaprenyl-diphospho-N-acetylmuramoyl-(N-acetylglucosamine)- | ATP + NH3 + Undecaprenyl-diphospho-N-acetylmuramoyl--N-acetylglucosamine-L-ala-D-glu-meso-2-6-diaminopimeloyl-D-ala-D-ala => ADP + Phosphate + H+ + Undecaprenyl-diphospho-N-acetylmuramoyl-(N-acetylglucosamine)-L-alanyl-D-glutaminyl-meso-2,6-diaminopimeloyl-D-alanyl-D-alanine | cytosol | 6.3.1.2 | 1590_._361_._peg_._2052 | -
rxn10052_c: adenylate kinase (Inorganic triphosphate) | AMP + Triphosphate <=> ADP + PPi | cytosol | - | 1590_._361_._peg_._1220 | -
rxn04133_c: rxn04133 | H2O + 5-Hydroxyisourate => CO2 + H+ + Allantoin | cytosol | - | - | -
rxn00231_c: Acetamide amidohydrolase | H2O + Acetamide => NH3 + Acetate | cytosol | 3.5.1.4 | 1590_._361_._peg_._721 | -
rxn09296_c: hydrogen peroxide reductase (thioredoxin) | H2O2 + trdrd => 2 H2O + trdox | cytosol | 1.11.1.- | Thioredoxin or Thioredoxin or Thioredoxin | -
rxn05464_c: trans-Octodec-2-enoyl-ACP:NAD+ oxidoreductase (A-specific) | NADH + H+ + trans-Octodec-2-enoyl-ACP => NAD + Octodecanoyl-ACP | cytosol | 1.3.1.0 | 1590_._361_._peg_._1535 | -
rxn06759_c: rxn06759 | CMP-N-acetylneuraminate + GM1 <=> CMP + H+ + GD1b | cytosol | 2.4.99.8 | 1590_._361_._peg_._2033 | -
rxn08307_c: CDP-diacylglycerol synthetase (n-C14:0) | CTP + 1,2-ditetradecanoyl-sn-glycerol 3-phosphate <=> PPi + H+ + CDP-1,2-ditetradecanoylglycerol | cytosol | 2.7.7.41 | 1590_._361_._peg_._539 | -
rxn00905_c: 2-dehydropantoate formaldehyde-lyase (3-methyl-2-oxobutanoate-forming) | 2-Dehydropantoate <=> Formaldehyde + 3-Methyl-2-oxobutanoate | cytosol | 2.1.2.11, 4.1.2.12 | 1590_._361_._peg_._2973 | -
rxn03618_c: formaldehyde:NAD+ oxidoreductase (mycothiol-formylating) | NAD + Formaldehyde + Mycothiol <=> NADH + H+ + S-Formylmycothiol | cytosol | 1.2.1.-, 1.2.1.66 | 1590_._361_._peg_._1684 | -
rxn11584_c: rxn11584 | H2O + Aryl dialkyl phosphate <=> H+ + Phenol + Dialkyl phosphate | cytosol | 3.1.8.1 | 1590_._361_._peg_._140 | -
rxn10192_c: CDP-glycerol:poly(glycerophosphate) glycerophosphotransferase | 45 CDPglycerol + N-Acetyl-beta-D-mannosaminyl-1,4-N-acetyl-D- glucosaminyldiphosphoundecaprenol => 45 CMP + 45 H+ + Prenol-45n teichoic acid | cytosol | 2.7.8.12 | - | -
rxn10193_c: Poly(glycerol-phosphate) alpha-glucosyltransferase | 45 UDP-glucose + Prenol-45n teichoic acid <=> 45 UDP + Prenol-45n teichoic acid-glucose substituted | cytosol | 2.4.1.52 | 1590_._361_._peg_._1284 or 1590_._361_._peg_._1291 or 1590_._361_._peg_._1292 or 1590_._361_._peg_._1293 or 1590_._361_._peg_._1294 or 1590_._361_._peg_._1295 | -
rxn10191_c: D-alanine-poly(phosphoribitol) ligase | 45 ATP + 45 D-Alanine + Prenol-45n teichoic acid => 45 PPi + 45 AMP + 90 H+ + Prenol-45n teichoic acid-alanine substituted | cytosol | 6.1.1.13 | 1590_._361_._peg_._509 and 1590_._361_._peg_._511 and 1590_._361_._peg_._512 | -
rxn08843_c: Lysophospholipase L2 (2-acylglycerophosphoethanolamine, n-C18:0) | H+ + Glycerophosphoethanolamine + ocdca => H2O + 2-Acyl-sn-glycero-3-phosphoethanolamine (n-C18:0) | cytosol | 3.1.1.5 | - | -
rxn09135_c: Phospholipase A1 (phosphatidylethanolamine, n-C18:0) (periplasm) | H+ + ocdca + 2-Acyl-sn-glycero-3-phosphoethanolamine (n-C18:0) => H2O + phosphatidylethanolamine dioctadecanoyl | cytosol | 3.1.1.32 | - | -
rxn00137_c: Adenosine 3',5'-bisphosphate 3'-phosphohydrolase | H2O + Adenosine 3-5-bisphosphate => Phosphate + AMP | cytosol | 3.1.3.7 | - | -
rxn12225_c: 2-octaprenylphenol hydroxylase | O2 + 2 2-Octaprenylphenol => 2 2-Octaprenyl-6-hydroxyphenol | cytosol | - | - | -
rxn10197_c: TECA4S | H2O + 30 UDP-glucose + 30 UDP-N-acetyl-D-galactosamine => 30 UDP + 30 H+ + 30 UMP + tcam | cytosol | - | - | -
rxn12224_c: 2-octaprenyl-6-methoxyphenol hydroxylase | O2 + 2-Octaprenyl-6-methoxyphenol => H2O + 2-Octaprenyl-6-methoxy-1,4-benzoquinone | cytosol | - | - | -
rxn08850_c: Lysophospholipase L2 (2-acylglycerophosphoglycerol, n-C18:0) | H+ + ocdca + Glycerophosphoglycerol => H2O + 2-Acyl-sn-glycero-3-phosphoglycerol octadecanoyl | cytosol | 3.1.1.5 | - | -
rxn09142_c: Phospholipase A1 (phosphatidylglycerol, n-C18:0) (periplasm) | H+ + ocdca + 2-Acyl-sn-glycero-3-phosphoglycerol octadecanoyl => H2O + Phosphatidylglycerol dioctadecanoyl | cytosol | 3.1.1.32 | - | -
rxn10336_c: stearoyl-cardiolipin synthase | 2 Phosphatidylglycerol dioctadecanoyl => Glycerol + Stearoylcardiolipin (B. subtilis) | cytosol | - | - | -
rxn11944_c: Methyltransferase | S-Adenosyl-L-methionine + Tetrahydropteroyltri-L-glutamate => S-Adenosyl-homocysteine + H+ + 5-Methyltetrahydropteroyltri-L-glutamate | cytosol | 2.1.1.- | 1590_._361_._peg_._1343 or 1590_._361_._peg_._378 | -
rxn06372_c: S-Adenosyl-L-methionine:unsaturated-phospholipid methyltransferase (methenylating) | S-Adenosyl-L-methionine + Phospholipid olefinic fatty acid <=> S-Adenosyl-homocysteine + H+ + Phospholipid methylene fatty acid | cytosol | 2.1.1.16 | 1590_._361_._peg_._2408 | -
rxn13661_c: S-adenosylmethione:2-demthylmenaquinone methyltransferase (menaquinone 7) | S-Adenosyl-homocysteine + H+ + Menaquinone 7 => S-Adenosyl-L-methionine + 2dmmq7 | cytosol | - | - | -
rxn05267_c: 1,4-dihydroxy-2-naphthoate octaprenyltransferase | NADH + CO2 + PPi + H+ + 2dmmq7 => NAD + 1-4-Dihydroxy-2-naphthoate + all-trans-Heptaprenyl diphosphate | cytosol | - | - | -
rxn12158_c: ADP:alpha-D-aldose-1-phosphate adenylyltransferase | ADP + Glucose-1-phosphate <=> Phosphate + ADPglucose | cytosol | 2.7.7.36 | 1590_._361_._peg_._1345 | -
rxn08615_c: glycogen synthase (ADPGlc) | ADPglucose + glycogen(n-1) <=> ADP + Glycogen | cytosol | 2.4.1.21 | 1590_._361_._peg_._261 | -
rxn05740_c: 1,4-alpha-glucan-branching enzyme | Phosphate + Glycogen <=> Glucose-1-phosphate + glycogen(n-1) | cytosol | - | 1590_._361_._peg_._260 | -
rxn06672_c: biotin-carboxyl-carrier-protein:carbon-dioxide ligase (ADP-forming) | ATP + H2CO3 + Holo-[carboxylase] <=> ADP + Phosphate + H+ + Carboxybiotin-carboxyl-carrier protein | cytosol | 6.3.4.14 | (1590_._361_._peg_._1480 or 1590_._361_._peg_._2646) and (1590_._361_._peg_._1538 or 1590_._361_._peg_._191) | -
rxn06673_c: Acetyl-CoA:carbon-dioxide ligase (ADP-forming) | Acetyl-CoA + Carboxybiotin-carboxyl-carrier protein => Malonyl-CoA + Holo-[carboxylase] | cytosol | 6.4.1.2 | (1590_._361_._peg_._1536 or 1590_._361_._peg_._189) and (1590_._361_._peg_._1537 or 1590_._361_._peg_._190) | -